De Novo Triacylglycerol Biosynthesis TG(21:0/i-19:0/i-21:0) (SMP0109747, PW110790)

Organism: Bos taurus
Category: Metabolic

Description:
A triglyceride (TG, triacylglycerol, TAG, or triacylglyceride) is an ester derived from glycerol and three fatty acids. Triglycerides are the main constituents of body fat in humans and other animals, as well as vegetable fat. They are also present in the blood to enable the bidirectional transference of adipose fat and blood glucose from the liver, and are a major component of human skin oils (Wikipedia). De novo biosynthesis of triglycerides is also known as the phosphatidic acid pathway, and it is mainly associated with the liver and adipose tissue. All membrane-localized enzymes are coloured dark green in the image. First, dihydroxyacetone phosphate (or glycerone phosphate) from glycolysis is used by the cytosolic enzyme glycerol-3-phosphate dehydrogenase [NAD(+)] to synthesize sn-glycerol 3-phosphate. Second, the mitochondrial outer membrane enzyme glycerol-3-phosphate acyltransferase esterifies an acyl-group to the sn-1 position of sn-glycerol 3-phosphate to form 1-acyl-sn-glycerol 3-phosphate (lysophosphatidic acid or LPA). The next three steps are localized to the endoplasmic reticulum membrane. The enzyme 1-acyl-sn-glycerol-3-phosphate acyltransferase converts LPA into phosphatidic acid (1,2-diacyl-sn-glycerol 3-phosphate) by esterifying an acyl-group to the sn-2 position of the glycerol backbone. Next, magnesium-dependent phosphatidate phosphatase catalyzes the conversion of phosphatidic acid into diacylglycerol. Last, the enzyme diacylglycerol O-acyltransferase synthesizes triacylglycerol from diacylglycerol and a fatty acyl-CoA.

Steps:
1. NADH + Dihydroxyacetone phosphate + Hydrogen Ion => NAD + Glycerol 3-phosphate; catalyst: Glycerol-3-phosphate dehydrogenase [NAD(+)], cytoplasmic (GPD1)
2. Heneicosanoyl-CoA + Glycerol 3-phosphate => Coenzyme A + LPA(21:0/0:0); catalyst: Dihydroxyacetone phosphate acyltransferase (GNPAT)
3. Transport: LPA(21:0/0:0) [Mitochondrial Outer Membrane] => LPA(21:0/0:0) [Endoplasmic Reticulum Membrane]
4. LPA(21:0/0:0) + Isononadecanoyl-CoA => Coenzyme A + PA(21:0/i-19:0); catalyst: 1-acyl-sn-glycerol-3-phosphate acyltransferase alpha (AGPAT1)
5. Water + PA(21:0/i-19:0) => DG(21:0/i-19:0/0:0) + Phosphate; catalyst: Lipin 1 (LPIN1)
6. DG(21:0/i-19:0/0:0) + Isoheneicosanoyl-CoA => Coenzyme A + TG(21:0/i-19:0/i-21:0); catalyst: Diacylglycerol O-acyltransferase 1 (DGAT1)

Linked pathways:
Glycolysis via Dihydroxyacetone phosphate

Proteins:
Glycerol-3-phosphate dehydrogenase [NAD(+)], cytoplasmic (GPD1, Q5EA88); Dihydroxyacetone phosphate acyltransferase (GNPAT, A4IF87); Lipin 1 (LPIN1, E1BPE8); Diacylglycerol O-acyltransferase 1 (DGAT1, Q8MK44); 1-acyl-sn-glycerol-3-phosphate acyltransferase alpha (AGPAT1, Q95JH2)

Metabolites:
Coenzyme A; DG(21:0/i-19:0/0:0); Dihydroxyacetone phosphate; Glycerol 3-phosphate; Heneicosanoyl-CoA; Hydrogen Ion; Isoheneicosanoyl-CoA; Isononadecanoyl-CoA; LPA(21:0/0:0); NAD; NADH; PA(21:0/i-19:0); Phosphate; TG(21:0/i-19:0/i-21:0); Water